SRR9220809.asm1 (Gibbons-Lab/2021_microbiome_course_data): Methylglyoxal Metabolism
Organism: an organism or community that the file does not name
4 reactions and 7 genes.
The model file names no subsystems; reactions are grouped by the subsystem or pathway that their identifiers have in BiGG, VMH, KEGG or MetaCyc, so a group may be only a fragment of its pathway.

1. Methylglyoxal synthase, EC 4.2.3.3
   Dihydroxyacetone phosphate → Methylglyoxal + Phosphate  (cytosol)
   Genes: k141_34_101 (can also be spontaneous)
   Rhea 17937, 17938; KEGG R01016; MetaNetX MNXR101551

2. Aldose reductase (methylglyoxal), EC 1.1.1.-
   H+ + Methylglyoxal + Nicotinamide adenine dinucleotide phosphate - reduced → Acetol cytosol + Nicotinamide adenine dinucleotide phosphate  (cytosol)
   Genes: k141_12_5 or k141_20_11 or k141_20_94 or k141_34_242 or k141_35_357
   Rhea 27986, 27987; KEGG R02528; MetaNetX MNXR95788

3. D-Lactaldehyde:NAD+ 1-oxidoreductase, EC 1.1.1.78, 1.1.1.79
   H+ + Methylglyoxal + Nicotinamide adenine dinucleotide - reduced → D-Lactaldehyde + Nicotinamide adenine dinucleotide  (cytosol)
   Genes: k141_12_5
   Rhea 24528, 24529; KEGG R02527; MetaNetX MNXR101008

4. Lacaldehyde reductase (R-propane-1,2-diol forming), EC 1.1.1.77
   H+ + D-Lactaldehyde + Nicotinamide adenine dinucleotide - reduced ⇌ (R)-Propane-1,2-diol + Nicotinamide adenine dinucleotide  (cytosol)
   Genes: k141_12_5 or k141_34_59
   Rhea 23872, 23873; KEGG R03080; MetaNetX MNXR95713